Transport, extracellular in Staphylococcus aureus M1520 (part 1 of 2)
Subsystem of AGORA2 Staphylococcus aureus M1520, a genome-scale metabolic model of Staphylococcus aureus M1520, version 2.01. It holds 184 reactions and 146 genes.

- 2-Oxobutanoate [extracellular space] + proton [extracellular space] ⇌ 2-Oxobutanoate [cytosol] + proton [cytosol]. 2-Oxobutanoate transport via proton symport, reversible, no gene assigned.
- Acetaldehyde [extracellular space] ⇌ Acetaldehyde [cytosol]. Acetaldehyde Reversible Transport, no gene assigned.
- N-acetyl-D-glucosamine [extracellular space] + Phosphoenolpyruvate [cytosol] → N-acetyl-D-glucosamine 6-phosphate(2-) [cytosol] + Pyruvate [cytosol]. N-Acetyl-D-glucosamine transport via PEP:Pyr PTS (EC 2.7.1.69), encoded by UEC_RS11405 and (UEC_RS07905 or UEC_RS14835) and (UEC_RS07905 or UEC_RS14835) and unknown gene.
- N-acetylneuraminate [extracellular space] + ATP [cytosol] + Water [cytosol] → N-acetylneuraminate [cytosol] + ADP [cytosol] + proton [cytosol] + hydrogenphosphate [cytosol]. N-acetylneuraminic acid uptake via ABC transporter, no gene assigned.
- (R)-Acetoin [extracellular space] ⇌ (R)-Acetoin [cytosol]. R acetoin diffusion, no gene assigned.
- Acetate [extracellular space] ⇌ Acetate [cytosol]. acetate transporter, no gene assigned.
- Adenosine [extracellular space] + proton [extracellular space] ⇌ Adenosine [cytosol] + proton [cytosol]. Adenosine Transport Cnt3, encoded by UEC_RS09110.
- 2-Oxoglutarate [extracellular space] + proton [extracellular space] ⇌ 2-Oxoglutarate [cytosol] + proton [cytosol]. 2-oxoglutarate reversible transport via symport, encoded by UEC_RS06550.
- L-alanyl-L-aspartate [extracellular space] + ATP [cytosol] + Water [cytosol] → ADP [cytosol] + L-alanyl-L-aspartate [cytosol] + proton [cytosol] + hydrogenphosphate [cytosol]. L-alanyl-L-aspartate transport via ABC system, encoded by (UEC_RS10960 or UEC_RS10940) or (UEC_RS10970 or UEC_RS10930) or (UEC_RS10955 or UEC_RS10935) or UEC_RS05430 or (UEC_RS10950 or UEC_RS10945 or UEC_RS07765).
- L-alanyl-L-glutamine [extracellular space] + ATP [cytosol] + Water [cytosol] → ADP [cytosol] + L-alanyl-L-glutamine [cytosol] + proton [cytosol] + hydrogenphosphate [cytosol]. L-alanyl-L-glutamine transport via ABC system, encoded by (UEC_RS10940 or UEC_RS10960) or (UEC_RS10930 or UEC_RS10970) or (UEC_RS10955 or UEC_RS10935) or UEC_RS05430 or (UEC_RS10950 or UEC_RS07765 or UEC_RS10945).
- L-alanyl-L-glutamate [extracellular space] + ATP [cytosol] + Water [cytosol] → ADP [cytosol] + L-alanyl-L-glutamate [cytosol] + proton [cytosol] + hydrogenphosphate [cytosol]. L-alanyl-L-glutamate transport via ABC system, encoded by (UEC_RS10960 or UEC_RS10940) or (UEC_RS10930 or UEC_RS10970) or (UEC_RS10935 or UEC_RS10955) or UEC_RS05430 or (UEC_RS10950 or UEC_RS10945 or UEC_RS07765).
- L-alanylglycine [extracellular space] + ATP [cytosol] + Water [cytosol] → ADP [cytosol] + L-alanylglycine [cytosol] + proton [cytosol] + hydrogenphosphate [cytosol]. L-alanylglycine transport via ABC system, encoded by (UEC_RS10960 or UEC_RS10940) or (UEC_RS10930 or UEC_RS10970) or (UEC_RS10955 or UEC_RS10935) or UEC_RS05430 or (UEC_RS07765 or UEC_RS10945 or UEC_RS10950).
- L-alanyl-L-histidine [extracellular space] + ATP [cytosol] + Water [cytosol] → ADP [cytosol] + L-alanyl-L-histidine [cytosol] + proton [cytosol] + hydrogenphosphate [cytosol]. L-alanyl-L-histidine transport via ABC system, encoded by (UEC_RS10940 or UEC_RS10960) or (UEC_RS10930 or UEC_RS10970) or (UEC_RS10935 or UEC_RS10955) or UEC_RS05430 or (UEC_RS07765 or UEC_RS10945 or UEC_RS10950).
- L-alanyl-L-leucine [extracellular space] + ATP [cytosol] + Water [cytosol] → ADP [cytosol] + L-alanyl-L-leucine [cytosol] + proton [cytosol] + hydrogenphosphate [cytosol]. L-alanyl-L-leucine transport via ABC system, encoded by (UEC_RS10960 or UEC_RS10940) or (UEC_RS10970 or UEC_RS10930) or (UEC_RS10935 or UEC_RS10955) or UEC_RS05430 or (UEC_RS10945 or UEC_RS07765 or UEC_RS10950).
- L-alanine [extracellular space] ⇌ L-alanine [cytosol]. Transport of Alanine via Pat4, encoded by 1158498.3.271.peg or 1158498.3.2159.peg.
- L-alanyl-L-threonine [extracellular space] + ATP [cytosol] + Water [cytosol] → ADP [cytosol] + L-alanyl-L-threonine [cytosol] + proton [cytosol] + hydrogenphosphate [cytosol]. L-alanyl-L-threonine transport via ABC system, encoded by (UEC_RS10940 or UEC_RS10960) or (UEC_RS10970 or UEC_RS10930) or (UEC_RS10955 or UEC_RS10935) or UEC_RS05430 or (UEC_RS10945 or UEC_RS07765 or UEC_RS10950).
- L-alanine [extracellular space] + proton [extracellular space] → L-alanine [cytosol] + proton [cytosol]. L-alanine transport in via proton symport, encoded by UEC_RS12745.
- L-alanine [extracellular space] + Sodium [extracellular space] → L-alanine [cytosol] + Sodium [cytosol]. Alanine-Sodium Symporter, encoded by UEC_RS11055.
- Arbutin [extracellular space] + Phosphoenolpyruvate [cytosol] → Arbutin 6-phosphate [cytosol] + Pyruvate [cytosol]. arbutin transport via PEP:Pyr PTS, encoded by unknown genes and UEC_RS11405 and unknown gene.
- L-arabinose [extracellular space] + ATP [cytosol] + Water [cytosol] → ADP [cytosol] + L-arabinose [cytosol] + proton [cytosol] + hydrogenphosphate [cytosol]. L-arabinose transport via ABC system (EC 3.6.3.17), encoded by UEC_RS07650.
- L-arginine [extracellular space] + ATP [cytosol] + Water [cytosol] → ADP [cytosol] + L-arginine [cytosol] + proton [cytosol] + hydrogenphosphate [cytosol]. L-arginine transport via ABC system (EC 3.6.3.21), encoded by 1158498.3.2314_30.peg.
- L-arginine [extracellular space] + Ornithine [cytosol] ⇌ L-arginine [cytosol] + Ornithine [extracellular space]. Y+Lat2 Utilized Transport, encoded by 1158498.3.1571.peg or 1158498.3.462.peg or 1158498.3.606.peg.
- Arsenobetaine [extracellular space] + ATP [cytosol] + Water [cytosol] → ADP [cytosol] + Arsenobetaine [cytosol] + proton [cytosol] + hydrogenphosphate [cytosol]. arsenobetaine transport in via ABC system, encoded by UEC_RS10085 and unknown genes.
- Arsenobetaine [extracellular space] + proton [extracellular space] ⇌ Arsenobetaine [cytosol] + proton [cytosol]. arsenobetaine transport in via proton symport, encoded by UEC_RS12710 or UEC_RS04070.
- arsenite [extracellular space] ⇌ arsenite [cytosol]. arsenite transport via diffusion, encoded by UEC_RS15060.
- arsenate [extracellular space] ⇌ arsenate [cytosol]. Arsenate transport via permease, encoded by UEC_RS15060.
- L-aspartate [extracellular space] + proton [extracellular space] ⇌ L-aspartate [cytosol] + proton [cytosol]. L-aspartate reversible transport via proton symport, encoded by UEC_RS05020.
- ATP [cytosol] + Biotin [extracellular space] + Water [cytosol] → ADP [cytosol] + Biotin [cytosol] + proton [cytosol] + hydrogenphosphate [cytosol]. Biotin transport via ABC system, no gene assigned.
- Benzamide [extracellular space] + proton [extracellular space] ⇌ Benzamide [cytosol] + proton [cytosol]. Benzamide transport via proton symport, no gene assigned.
- benzoate [cytosol] → benzoate [extracellular space]. beta-glucuronidase reaction product export Benzoate, no gene assigned.
- calcium(2+) [extracellular space] + proton [cytosol] → calcium(2+) [cytosol] + proton [extracellular space]. Calcium transport via proton antiport, irreversible, no gene assigned.
- ATP [cytosol] + Cadmium [cytosol] + Water [cytosol] → ADP [cytosol] + Cadmium [extracellular space] + proton [cytosol] + hydrogenphosphate [cytosol]. cadmium transport out via ABC system (EC 3.6.3.3, 3.6.3.46), encoded by UEC_RS05870.
- ATP [cytosol] + L-cysteinylglycine [extracellular space] + Water [cytosol] → ADP [cytosol] + L-cysteinylglycine [cytosol] + proton [cytosol] + hydrogenphosphate [cytosol]. L-cysteinylglycine transport via ABC system, encoded by (UEC_RS10960 or UEC_RS10940) or (UEC_RS10970 or UEC_RS10930) or (UEC_RS10955 or UEC_RS10935) or UEC_RS05430 or (UEC_RS10950 or UEC_RS07765 or UEC_RS10945).
- ATP [cytosol] + Choline [extracellular space] + Water [cytosol] → ADP [cytosol] + Choline [cytosol] + proton [cytosol] + hydrogenphosphate [cytosol]. choline transport via ABC system, encoded by (UEC_RS05325 and UEC_RS05340 and UEC_RS05335 and UEC_RS05330) or UEC_RS10090.
- Choline [extracellular space] + proton [extracellular space] ⇌ Choline [cytosol] + proton [cytosol]. choline transport via proton symport, reversible, encoded by UEC_RS06155.
- ATP [cytosol] + Choline sulfate [extracellular space] + Water [cytosol] → ADP [cytosol] + Choline sulfate [cytosol] + proton [cytosol] + hydrogenphosphate [cytosol]. Choline ABC transport, encoded by UEC_RS05340 and UEC_RS05325 and UEC_RS05335 and UEC_RS05330.
- Carbon dioxide [extracellular space] ⇌ Carbon dioxide [cytosol]. CO2 Transporter via Diffusion, no gene assigned.
- Co2+ [cytosol] ⇌ Co2+ [extracellular space]. cobalt transport in/out via permease (no H+), encoded by UEC_RS04840 or UEC_RS04990.
- ATP [cytosol] + L-Carnitine [extracellular space] + Water [cytosol] → ADP [cytosol] + L-Carnitine [cytosol] + proton [cytosol] + hydrogenphosphate [cytosol]. L-carnitine transport via ABC system, encoded by UEC_RS05330 and UEC_RS05335 and UEC_RS05325 and UEC_RS05340.
- ATP [cytosol] + crotonobetaine [extracellular space] + Water [cytosol] → ADP [cytosol] + crotonobetaine [cytosol] + proton [cytosol] + hydrogenphosphate [cytosol]. Crotono-betaine ABC transport, encoded by unknown genes and UEC_RS10085.
- ATP [cytosol] + L-cysteine [extracellular space] + Water [cytosol] → ADP [cytosol] + L-cysteine [cytosol] + proton [cytosol] + hydrogenphosphate [cytosol]. L-cysteine transport via ABC system (EC 3.6.3.21), encoded by UEC_RS05170.
- Cytidine [extracellular space] + proton [extracellular space] → Cytidine [cytosol] + proton [cytosol]. cytidine transport in via proton symport, encoded by UEC_RS09110.
- Cytidine [extracellular space] + Sodium [extracellular space] → Cytidine [cytosol] + Sodium [cytosol]. Cytidine Transport in via Sodium Symport, encoded by UEC_RS08135.
- Diacetyl [cytosol] + proton [extracellular space] → Diacetyl [extracellular space] + proton [cytosol]. diacetyl transport out via proton antiport, no gene assigned.
- 2-deoxyadenosine [extracellular space] + proton [extracellular space] ⇌ 2-deoxyadenosine [cytosol] + proton [cytosol]. deoxyadenosine transport in via proton symport reversible, encoded by unknown gene and UEC_RS09110.
- D-alanine [extracellular space] + proton [extracellular space] ⇌ D-alanine [cytosol] + proton [cytosol]. D-Alanine Transport via Proton Symport, encoded by (UEC_RS14690 or UEC_RS05290) or UEC_RS12745 or ((UEC_RS14690 or UEC_RS05290) and unknown gene).
- Deoxycytidine [extracellular space] + proton [extracellular space] ⇌ Deoxycytidine [cytosol] + proton [cytosol]. deoxycytidine transport in via proton symport reversible, encoded by UEC_RS09110.
- ATP [cytosol] + Gemcitabine [extracellular space] + Water [cytosol] → ADP [cytosol] + Gemcitabine [cytosol] + proton [cytosol] + hydrogenphosphate [cytosol]. Gemcitabine (2,2-difluorodeoxycytidine) Purine nucleoside ABC transporter, no gene assigned.
- 2,2-Difluorodeoxyuridine [cytosol] → 2,2-Difluorodeoxyuridine [extracellular space]. 2,2-Difluorodeoxyuridine export, no gene assigned.
- Deoxyguanosine [extracellular space] + proton [extracellular space] → Deoxyguanosine [cytosol] + proton [cytosol]. deoxyguanosine transport in via proton symport, encoded by UEC_RS09110.
- Deoxyinosine [extracellular space] + proton [extracellular space] → Deoxyinosine [cytosol] + proton [cytosol]. deoxyinosine transport in via proton symport, encoded by UEC_RS09110.
- ATP [cytosol] + 2-deoxy-D-ribose [extracellular space] + Water [cytosol] → ADP [cytosol] + 2-deoxy-D-ribose [cytosol] + proton [cytosol] + hydrogenphosphate [cytosol]. Deoxyribose transport via ABC system, encoded by unknown gene and UEC_RS07925 and unknown genes.
- proton [extracellular space] + D-serine [extracellular space] ⇌ proton [cytosol] + D-serine [cytosol]. d_Serine transport via proton symport, encoded by UEC_RS14690 or UEC_RS05290.
- Deoxyuridine [extracellular space] + proton [extracellular space] → Deoxyuridine [cytosol] + proton [cytosol]. deoxyuridine transport in via proton symport, encoded by UEC_RS09110.
- proton [extracellular space] + D-lactate [extracellular space] ⇌ proton [cytosol] + D-lactate [cytosol]. D-Lactate Transport via Proton Symport, no gene assigned.
- Ethanol [extracellular space] + proton [extracellular space] ⇌ Ethanol [cytosol] + proton [cytosol]. ethanol reversible transport via proton symport, no gene assigned.
- L-Fucose 1-phosphate [extracellular space] + 2 hydrogenphosphate [cytosol] ⇌ L-Fucose 1-phosphate [cytosol] + 2 hydrogenphosphate [extracellular space]. Fucose 1-phosphate transport via phosphate antiport, encoded by UEC_RS07690.
- ATP [cytosol] + Fe2+ [extracellular space] + Water [cytosol] → ADP [cytosol] + Fe2+ [cytosol] + proton [cytosol] + hydrogenphosphate [cytosol]. iron (II) transport via ABC system, encoded by UEC_RS06000 or UEC_RS05835.
- ATP [cytosol] + Fe3+ [extracellular space] + Water [cytosol] → ADP [cytosol] + Fe3+ [cytosol] + proton [cytosol] + hydrogenphosphate [cytosol]. iron (III) transport via ABC system (EC 3.6.3.30), no gene assigned.
- Fe3+ [extracellular space] → Fe3+ [cytosol]. iron III transport, encoded by UEC_RS08285 and UEC_RS08280.
- ATP [cytosol] + Ferrichrome [extracellular space] + Water [cytosol] → ADP [cytosol] + Ferrichrome [cytosol] + proton [cytosol] + hydrogenphosphate [cytosol]. Ferrichrome transport via ABC module, encoded by (UEC_RS10155 and UEC_RS10150 and (UEC_RS10145 or UEC_RS10140)) or (unknown gene and UEC_RS09730 and unknown genes or (UEC_RS04020 and UEC_RS04025) or (UEC_RS11175 or UEC_RS04030 or UEC_RS07170).
- ATP [cytosol] + 2 Citrate [extracellular space] + Fe3+ [extracellular space] + Water [cytosol] → ADP [cytosol] + 2 Citrate [cytosol] + Fe3+ [cytosol] + proton [cytosol] + hydrogenphosphate [cytosol]. iron (III) dicitrate transport via ABC system, encoded by UEC_RS09545.
- ATP [cytosol] + Folate [cytosol] + Water [cytosol] → ADP [cytosol] + Folate [extracellular space] + proton [cytosol] + hydrogenphosphate [cytosol]. Folate Transport by ABCa11, encoded by 1158498.3.58_27.peg.
- Formate [extracellular space] + proton [extracellular space] ⇌ Formate [cytosol] + proton [cytosol]. formate transport in via proton symport, encoded by UEC_RS05115 or UEC_RS08095.
- D-Fructose [extracellular space] + Phosphoenolpyruvate [cytosol] → D-Fructose 1-phosphate [cytosol] + Pyruvate [cytosol]. D-fructose transport via PEP:Pyr PTS, encoded by UEC_RS09980 and UEC_RS11405 and UEC_RS09980 and UEC_RS09980 and unknown gene.
- D-Glucose 6-phosphate [extracellular space] + 2 hydrogenphosphate [cytosol] → D-Glucose 6-phosphate [cytosol] + 2 hydrogenphosphate [extracellular space]. Glucose-6-phosphate transport via phosphate antiport, encoded by UEC_RS07690.
- galactitol [extracellular space] + Phosphoenolpyruvate [cytosol] → Galactitol 1-phosphate [cytosol] + Pyruvate [cytosol]. Galactitol transport via PEP:Pyr PTS, encoded by unknown gene and UEC_RS07805 and UEC_RS07810 and UEC_RS07815 and UEC_RS11405.
- ATP [cytosol] + D-Galactose [extracellular space] + Water [cytosol] → ADP [cytosol] + D-Galactose [cytosol] + proton [cytosol] + hydrogenphosphate [cytosol]. D-galactose transport via ABC system (EC 3.6.3.17), no gene assigned.
- D-Glucosamine [extracellular space] + Phosphoenolpyruvate [cytosol] → D-Glucosamine 6-phosphate [cytosol] + Pyruvate [cytosol]. D-glucosamine transport via PEP:Pyr PTS, encoded by unknown gene and UEC_RS11405.
- ATP [cytosol] + gamma-butyrobetaine [extracellular space] + Water [cytosol] → ADP [cytosol] + gamma-butyrobetaine [cytosol] + proton [cytosol] + hydrogenphosphate [cytosol]. gbbtn[c] ABC transport, encoded by unknown gene and UEC_RS10085 and unknown gene.
- D-gluconate [extracellular space] + proton [extracellular space] ⇌ D-gluconate [cytosol] + proton [cytosol]. D-gluconate transport via proton symport, reversible, encoded by UEC_RS05605.
- ATP [cytosol] + D-glucose [extracellular space] + Water [cytosol] → ADP [cytosol] + D-glucose [cytosol] + proton [cytosol] + hydrogenphosphate [cytosol]. D-glucose transport via ABC system (EC 3.6.3.17), encoded by UEC_RS07650.
- D-glucose [extracellular space] + Phosphoenolpyruvate [cytosol] → D-Glucose 6-phosphate [cytosol] + Pyruvate [cytosol]. D-glucose transport via PEP:Pyr PTS, encoded by ((UEC_RS05775 or UEC_RS07530) and (UEC_RS07530 or UEC_RS05775) and (UEC_RS07530 or UEC_RS05775 or UEC_RS13070)) or ((UEC_RS07530 or UEC_RS05775) and unknown gene and (UEC_RS07530 or UEC_RS05775 or UEC_RS13070) and (UEC_RS07530 or UEC_RS05775) and UEC_RS11405) or (UEC_RS07790 and UEC_RS07790).
- ATP [cytosol] + L-glutamine [extracellular space] + Water [cytosol] → ADP [cytosol] + L-glutamine [cytosol] + proton [cytosol] + hydrogenphosphate [cytosol]. L-glutamine transport via ABC system (EC 3.6.3.21), encoded by 1158498.3.2313_24.peg.
- ATP [cytosol] + L-glutamate [extracellular space] + Water [cytosol] → ADP [cytosol] + L-glutamate [cytosol] + proton [cytosol] + hydrogenphosphate [cytosol]. L-glutamate transport via ABC system (EC 3.6.3.21), encoded by UEC_RS15505.
- L-glutamate [extracellular space] + proton [extracellular space] ⇌ L-glutamate [cytosol] + proton [cytosol]. L-glutamate transport via proton symport, reversible, encoded by UEC_RS05020.
- ATP [cytosol] + Glycyl-L-asparagine [extracellular space] + Water [cytosol] → ADP [cytosol] + Glycyl-L-asparagine [cytosol] + proton [cytosol] + hydrogenphosphate [cytosol]. Glycyl-L-asparagine transport via ABC system, encoded by (UEC_RS10940 or UEC_RS10960) or (UEC_RS10930 or UEC_RS10970) or (UEC_RS10935 or UEC_RS10955) or UEC_RS05430 or (UEC_RS10945 or UEC_RS07765 or UEC_RS10950).
- ATP [cytosol] + Glycyl-L-aspartate [extracellular space] + Water [cytosol] → ADP [cytosol] + Glycyl-L-aspartate [cytosol] + proton [cytosol] + hydrogenphosphate [cytosol]. Glycyl-L-aspartate transport via ABC system, encoded by (UEC_RS10960 or UEC_RS10940) or (UEC_RS10930 or UEC_RS10970) or (UEC_RS10955 or UEC_RS10935) or UEC_RS05430 or (UEC_RS10945 or UEC_RS07765 or UEC_RS10950).
- ATP [cytosol] + glycine betaine [extracellular space] + Water [cytosol] → ADP [cytosol] + glycine betaine [cytosol] + proton [cytosol] + hydrogenphosphate [cytosol]. Glycine betaine transport via ABC system, encoded by (unknown gene and UEC_RS10085 and unknown gene) or UEC_RS10085.
- glycine betaine [extracellular space] + proton [extracellular space] ⇌ glycine betaine [cytosol] + proton [cytosol]. Glycine betaine transport via proton symport, reversible, encoded by UEC_RS04070 or UEC_RS12710.
- Glycerol 3-phosphate [extracellular space] + proton [extracellular space] → Glycerol 3-phosphate [cytosol] + proton [cytosol]. glycerol-3-phosphate transport in via proton symport irreversible, encoded by UEC_RS08250.
- ATP [cytosol] + Gly-Cys [extracellular space] + Water [cytosol] → ADP [cytosol] + Gly-Cys [cytosol] + proton [cytosol] + hydrogenphosphate [cytosol]. Gly-Cys ABC transporter, encoded by (UEC_RS10960 or UEC_RS10940) or (UEC_RS10930 or UEC_RS10970) or (UEC_RS10955 or UEC_RS10935) or UEC_RS05430 or (UEC_RS10945 or UEC_RS07765 or UEC_RS10950).
- Glycerol [cytosol] ⇌ Glycerol [extracellular space]. Glycerol Transport via Channel, encoded by UEC_RS12455.
- ATP [cytosol] + Glycyl-L-glutamine [extracellular space] + Water [cytosol] → ADP [cytosol] + Glycyl-L-glutamine [cytosol] + proton [cytosol] + hydrogenphosphate [cytosol]. Glycyl-L-glutamine transport via ABC system, encoded by (UEC_RS10960 or UEC_RS10940) or (UEC_RS10930 or UEC_RS10970) or (UEC_RS10955 or UEC_RS10935) or UEC_RS05430 or (UEC_RS07765 or UEC_RS10945 or UEC_RS10950).
- ATP [cytosol] + Glycyl-L-glutamate [extracellular space] + Water [cytosol] → ADP [cytosol] + Glycyl-L-glutamate [cytosol] + proton [cytosol] + hydrogenphosphate [cytosol]. Glycyl-L-glutamate transport via ABC system, encoded by (UEC_RS10960 or UEC_RS10940) or (UEC_RS10930 or UEC_RS10970) or (UEC_RS10955 or UEC_RS10935) or UEC_RS05430 or (UEC_RS07765 or UEC_RS10945 or UEC_RS10950).
- Glycylleucine [extracellular space] + proton [extracellular space] → Glycylleucine [cytosol] + proton [cytosol]. Transport of Glycylleucine by the Apical Pept1 Amino Acid Transporters, encoded by (UEC_RS10940 or UEC_RS10960) or (UEC_RS10970 or UEC_RS10930) or (UEC_RS10935 or UEC_RS10955) or UEC_RS05430 or (UEC_RS10950 or UEC_RS10945 or UEC_RS07765).
- ATP [cytosol] + Glycyl-L-methionine [extracellular space] + Water [cytosol] → ADP [cytosol] + Glycyl-L-methionine [cytosol] + proton [cytosol] + hydrogenphosphate [cytosol]. Glycyl-L-methionine transport via ABC system, encoded by (UEC_RS10940 or UEC_RS10960) or (UEC_RS10970 or UEC_RS10930) or (UEC_RS10935 or UEC_RS10955) or UEC_RS05430 or (UEC_RS10950 or UEC_RS10945 or UEC_RS07765).